AGORA2 Escherichia coli 75: Flavonoid, isoflavonoid, and polyphenol metabolism
Organism: Escherichia coli 75
22 reactions and 18 genes.

1. S-Adenosyl-L-methionine:zymosterol C-methyltransferase
   S-Adenosyl-L-methionine + zymosterol <-> S-Adenosyl-L-homocysteine + Fecosterol + proton  (cytosol)
   Genes: EC75_RS11545 or WP_000816232.1

2. S-Adenosyl-L-methionine: Cycloartenol Methyltransferase
   S-Adenosyl-L-methionine + Cycloartenol <-> 24-Methylenecycloartanol + S-Adenosyl-L-homocysteine + proton  (cytosol)
   Genes: EC75_RS11545 or WP_000816232.1

3. S-Adenosyl-L-methionine:cytochrome-c-L-lysine N6-methyltransferase
   Protein N6,N6-dimethyl-L-lysine + S-Adenosyl-L-methionine <-> Protein N6,N6,N6-trimethyl-L-lysine + S-Adenosyl-L-homocysteine  (cytosol)
   Genes: EC75_RS15465

4. S-Adenosyl-L-methionine:calmodulin-L-lysine N6-methyltransferase
   S-Adenosyl-L-methionine + Calmodulin L-lysine <-> S-Adenosyl-L-homocysteine + Calmodulin N6-methyl-L-lysine + proton  (cytosol)
   Genes: EC75_RS15465

5. S-adenosyl-L-methionine:16-methoxy-2,3-dihydro-3-hydroxytabersonine N-methyltransferase
   16-Methoxy-2,3-dihydro-3-hydroxytabersonine + S-Adenosyl-L-methionine <-> S-Adenosyl-L-homocysteine + Deacetoxyvindoline + proton  (cytosol)
   Genes: WP_000805497.1 or EC75_RS20095

6. hydroxycinnamoyl-CoA:anthocyanidin 3,5-diglucoside 5-O-glucoside-6-O-hydroxycinnamoyltransferase
   Caffeoyl-CoA + Pelargonidin 3,5-di-beta-D-glucoside <-> Coenzyme A + proton + Pelargonidin 3-glucoside 5-caffeoylglucoside  (cytosol)
   Genes: EC75_RS20855

7. hydroxycinnamoyl-CoA:anthocyanidin 3,5-diglucoside 5-O-glucoside-6-O-hydroxycinnamoyltransferase
   Caffeoyl-CoA + Delphinidin 3,5-diglucoside <-> Coenzyme A + Delphinidin 3-glucoside 5-caffoyl-glucoside + proton  (cytosol)
   Genes: EC75_RS20855

8. hydroxycinnamoyl-CoA:anthocyanidin 3,5-diglucoside 5-O-glucoside-6-O-hydroxycinnamoyltransferase
   4-coumaroyl-CoA(4-) + Pelargonidin 3,5-di-beta-D-glucoside <-> Pelargonidin 3-O-beta-D-glucoside 5-O-(6-coumaroyl-beta-D-glucoside) + Coenzyme A  (cytosol)
   Genes: EC75_RS20855

9. hydroxycinnamoyl-CoA:anthocyanidin 3,5-diglucoside 5-O-glucoside-6-O-hydroxycinnamoyltransferase
   4-coumaroyl-CoA(4-) + Delphinidin 3,5-diglucoside <-> Delphinidin 3-O-beta-D-glucoside 5-O-(6-coumaroyl-beta-D-glucoside) + Coenzyme A  (cytosol)
   Genes: EC75_RS20855

10. hydroxycinnamoyl-CoA:anthocyanidin 3,5-diglucoside 5-O-glucoside-6-O-hydroxycinnamoyltransferase
   Caffeoyl-CoA + Cyanin <-> Cyanidin 3-glucoside 5-caffeoylglucoside + Coenzyme A + proton  (cytosol)
   Genes: EC75_RS20855

11. hydroxycinnamoyl-CoA:anthocyanidin 3,5-diglucoside 5-O-glucoside-6-O-hydroxycinnamoyltransferase
   4-coumaroyl-CoA(4-) + Cyanin <-> Cyanidin 3-O-beta-D-glucoside 5-O-(6-coumaroyl-beta-D-glucoside) + Coenzyme A  (cytosol)
   Genes: EC75_RS20855

12. Kievitone-hydrate hydro-lyase
   Kievitone hydrate <-> Water + Kievitone  (cytosol)
   Genes: EC75_RS07675

13. 4-Methylumbelliferyl-acetate acylhydrolase
   4-Methylumbelliferyl acetate + Water <-> Acetate + proton + Hymecromone  (cytosol)
   Genes: EC75_RS03930 or WP_000801813.1

14. Malonyl-CoA:anthranilate N-malonyltransferase
   anthranilate + Malonyl-CoA <-> Coenzyme A + N-Malonylanthranilate  (cytosol)
   Genes: WP_001186650.1 or EC75_RS20250

15. (R)-mandelate:NAD+ 2-oxidoreductase
   Nicotinamide adenine dinucleotide + (R)-Mandelate <-> Benzoylformate + proton + Nicotinamide adenine dinucleotide - reduced  (cytosol)
   Genes: WP_000799945.1 or EC75_RS08790

16. quercetin:oxygen 2,3-oxidoreductase (decyclizing)
   O2 + Quercetin <-> 2-Protocatechoylphloroglucinolcarboxylate + carbon monoxide  (cytosol)
   Genes: WP_000639811.1

17. (R)-(+)-Citronellal:NAD+ Oxidoreductase
   Water + Nicotinamide adenine dinucleotide + (R)-(+)-Citronellal <-> Citronellate + 2 proton + Nicotinamide adenine dinucleotide - reduced  (cytosol)
   Genes: EC75_RS08790 or WP_000799945.1

18. (S)-(-)-Citronellal:NAD+ Oxidoreductase
   Water + Nicotinamide adenine dinucleotide + (S)-3,7-Dimethyloct-6-enal <-> Citronellate + 2 proton + Nicotinamide adenine dinucleotide - reduced  (cytosol)
   Genes: EC75_RS08790 or WP_000799945.1

19. thiomorpholine-3-carboxylate:NADP+ 5,6-oxidoreductase
   Nicotinamide adenine dinucleotide phosphate + Thiomorpholine 3-carboxylate <-> 3,4-Dehydrothiomorpholine-3-carboxylate + proton + Nicotinamide adenine dinucleotide phosphate - reduced  (cytosol)
   Genes: EC75_RS06110 or WP_001028083.1

20. thiomorpholine-3-carboxylate:NAD+ 5,6-oxidoreductase
   Nicotinamide adenine dinucleotide + Thiomorpholine 3-carboxylate <-> 3,4-Dehydrothiomorpholine-3-carboxylate + proton + Nicotinamide adenine dinucleotide - reduced  (cytosol)
   Genes: WP_001028083.1 or EC75_RS06110

21. violaxanthin-neoxanthin isomerase (epoxide-opening)
   Violaxanthin <-> Neoxanthin  (cytosol)
   Genes: EC75_RS19420 or EC75_RS05175

22. violaxanthin-neoxanthin isomerase (epoxide-opening)
   9-cis-Neoxanthin <-> 9-cis-Violaxanthin  (cytosol)
   Genes: EC75_RS19420 or EC75_RS05175

Genes: EC75_RS11545, WP_000816232.1, EC75_RS15465, EC75_RS20855, EC75_RS07675, EC75_RS03930, WP_000801813.1, WP_001186650.1, EC75_RS20250, WP_000805497.1, EC75_RS20095, WP_000799945.1, EC75_RS08790, WP_000639811.1, EC75_RS06110, WP_001028083.1, EC75_RS19420, EC75_RS05175